Pathway: Nitrogen cycle - Actinomyces urogenitalis
KEGG pathway auo01310
Organism: Actinomyces urogenitalis (Prokaryotes > Bacteria > Actinomycetota > Actinomyces)
Genes are placed on KEGG's reference pathway by orthology. The organism may not use every step.
Only part of this genome's gene assignments is listed here.
Class: Pathway map

Denitrification, nitrate => nitrogen (module M00529, partly present)
(1) Nitrate => Nitrite. Nitrite + Acceptor + H2O <=> Nitrate + Reduced acceptor (R00798, EC 1.7.99.-). Catalysed by nitrate reductase / nitrite oxidoreductase, alpha subunit: R3I39_05015; nitrate reductase / nitrite oxidoreductase, beta subunit: narH (R3I39_05010); nitrate reductase gamma subunit: narI (R3I39_05000).
(2) Nitrite => Nitric oxide. Nitric oxide + H2O + Ferricytochrome c <=> Nitrite + Ferrocytochrome c + H+ (R00783, EC 1.7.2.1). Catalysed by nitrite reductase (NO-forming): R3I39_05070. Alternatively: Nitric oxide + H2O + Oxidized azurin <=> Nitrite + Reduced azurin + H+ (R00785, EC 1.7.2.1). Catalysed by nitrite reductase (NO-forming): R3I39_05070.
(3) Nitric oxide => Nitrous oxide. Reaction R00294.
(4) Nitrous oxide => Nitrogen. Reaction R02804.

Further reactions
* Nitrate => Nitrite. Nitrate + Hydroquinone <=> Nitrite + Quinone + H2O (R09497, EC 1.7.5.1). Catalysed by nitrate reductase / nitrite oxidoreductase, alpha subunit: R3I39_05015; nitrate reductase / nitrite oxidoreductase, beta subunit: narH; nitrate reductase gamma subunit: narI.
